# Aminoacyl-tRNA biosynthesis - Curtobacterium sp. TC1
KEGG pathway curo00970
Organism: Curtobacterium sp. TC1 (Prokaryotes > Bacteria > Actinomycetota > Curtobacterium)
Derived from the reference map by orthology, which does not show that the pathway is active here.
Only part of this genome's gene assignments is listed here.
Class: Genetic Information Processing > Translation

[Reactions]
* L-Asparaginyl-tRNA(Asn) => L-Aspartyl-tRNA(Asn). L-Asparaginyl-tRNA(Asn) + L-Glutamate + Orthophosphate + ADP <=> L-Aspartyl-tRNA(Asn) + L-Glutamine + ATP + H2O (R04212, EC 6.3.5.6). Catalysed by aspartyl-tRNA(Asn)/glutamyl-tRNA(Gln) amidotransferase subunit B: gatB (KZI27_06585).
* Glutaminyl-tRNA => L-Glutamyl-tRNA(Gln). Glutaminyl-tRNA + L-Glutamate + Orthophosphate + ADP <=> L-Glutamyl-tRNA(Gln) + L-Glutamine + ATP + H2O (R03905, EC 6.3.5.7). Catalysed by aspartyl-tRNA(Asn)/glutamyl-tRNA(Gln) amidotransferase subunit B: gatB.
* L-Glutamate => L-Glutamyl-tRNA(Glu). tRNA(Glu) + L-Glutamate + ATP <=> L-Glutamyl-tRNA(Glu) + Diphosphate + AMP (R05578, EC 6.1.1.17). Catalysed by glutamyl-tRNA synthetase: gltX (KZI27_13150).
